One subsystem of The Consensus Genome-Scale Metabolic Model of Yeast (hongzhonglu/digital_cell_course), a genome-scale metabolic model of Saccharomyces cerevisiae S288C: 33 reactions and 7 genes.

1. ergosterol transport
   ergosterol [cell envelope] <=> ergosterol [cytoplasm]
   Genes: PDR11 or AUS1
   Evidence: PMID 17434796

2. fecosterol transport
   fecosterol [cell envelope] <=> fecosterol [cytoplasm]
   Genes: PDR11 or AUS1
   Evidence: PMID 17434796

3. (1->3)-beta-D-glucan transport
   (1->3)-beta-D-glucan [cell envelope] <=> (1->3)-beta-D-glucan [cytoplasm]

4. choline transport
   choline [cell envelope] <=> choline [cytoplasm]
   Genes: HNM1 or PNS1

5. zymosterol transport
   zymosterol [cell envelope] <=> zymosterol [cytoplasm]
   Genes: PDR11 or AUS1

6. ATP transport, cytoplasm-cell envelope
   ATP [cytoplasm] <=> ATP [cell envelope]

7. ADP transport, cytoplasm-cell envelope
   ADP [cytoplasm] <=> ADP [cell envelope]

8. H+ transport, cytoplasm-cell envelope
   H+ [cytoplasm] <=> H+ [cell envelope]

9. H2O transport, cytoplasm-cell envelope
   H2O [cytoplasm] <=> H2O [cell envelope]
   Genes: AQY2 or YLL053C or AQY1

10. palmitate transport, cell envelope-cytoplasm
   palmitate [cell envelope] <=> palmitate [cytoplasm]

11. palmitoleate transport, cell envelope-cytoplasm
   palmitoleate [cell envelope] <=> palmitoleate [cytoplasm]

12. stearate transport, cell envelope-cytoplasm
   stearate [cell envelope] <=> stearate [cytoplasm]

13. oleate transport, cell envelope-cytoplasm
   oleate [cell envelope] <=> oleate [cytoplasm]

14. icosanoyl-CoA transport, cell envelope-cytoplasm
   icosanoyl-CoA [cell envelope] <=> icosanoyl-CoA [cytoplasm]

15. docosanoyl-CoA transport, cell envelope-cytoplasm
   docosanoyl-CoA [cell envelope] <=> docosanoyl-CoA [cytoplasm]

16. tetracosanoyl-CoA transport, cell envelope-cytoplasm
   tetracosanoyl-CoA [cell envelope] <=> tetracosanoyl-CoA [cytoplasm]

17. hexacosanoyl-CoA transport, cell envelope-cytoplasm
   hexacosanoyl-CoA [cell envelope] <=> hexacosanoyl-CoA [cytoplasm]

18. 1-phosphatidyl-1D-myo-inositol 4,5-bisphosphate (1-16:0, 2-16:1) transport, cell envelope-cytoplasm
   1-phosphatidyl-1D-myo-inositol 4,5-bisphosphate (1-16:0, 2-16:1) [cell envelope] <=> 1-phosphatidyl-1D-myo-inositol 4,5-bisphosphate (1-16:0, 2-16:1) [cytoplasm]

19. 1-phosphatidyl-1D-myo-inositol 4,5-bisphosphate (1-16:1, 2-16:1) transport, cell envelope-cytoplasm
   1-phosphatidyl-1D-myo-inositol 4,5-bisphosphate (1-16:1, 2-16:1) [cell envelope] <=> 1-phosphatidyl-1D-myo-inositol 4,5-bisphosphate (1-16:1, 2-16:1) [cytoplasm]

20. 1-phosphatidyl-1D-myo-inositol 4,5-bisphosphate (1-18:0, 2-16:1) transport, cell envelope-cytoplasm
   1-phosphatidyl-1D-myo-inositol 4,5-bisphosphate (1-18:0, 2-16:1) [cell envelope] <=> 1-phosphatidyl-1D-myo-inositol 4,5-bisphosphate (1-18:0, 2-16:1) [cytoplasm]

21. 1-phosphatidyl-1D-myo-inositol 4,5-bisphosphate (1-18:1, 2-16:1) transport, cell envelope-cytoplasm
   1-phosphatidyl-1D-myo-inositol 4,5-bisphosphate (1-18:1, 2-16:1) [cell envelope] <=> 1-phosphatidyl-1D-myo-inositol 4,5-bisphosphate (1-18:1, 2-16:1) [cytoplasm]

22. 1-phosphatidyl-1D-myo-inositol 4,5-bisphosphate (1-16:0, 2-18:1) transport, cell envelope-cytoplasm
   1-phosphatidyl-1D-myo-inositol 4,5-bisphosphate (1-16:0, 2-18:1) [cell envelope] <=> 1-phosphatidyl-1D-myo-inositol 4,5-bisphosphate (1-16:0, 2-18:1) [cytoplasm]

23. 1-phosphatidyl-1D-myo-inositol 4,5-bisphosphate (1-16:1, 2-18:1) transport, cell envelope-cytoplasm
   1-phosphatidyl-1D-myo-inositol 4,5-bisphosphate (1-16:1, 2-18:1) [cell envelope] <=> 1-phosphatidyl-1D-myo-inositol 4,5-bisphosphate (1-16:1, 2-18:1) [cytoplasm]

24. 1-phosphatidyl-1D-myo-inositol 4,5-bisphosphate (1-18:0, 2-18:1) transport, cell envelope-cytoplasm
   1-phosphatidyl-1D-myo-inositol 4,5-bisphosphate (1-18:0, 2-18:1) [cell envelope] <=> 1-phosphatidyl-1D-myo-inositol 4,5-bisphosphate (1-18:0, 2-18:1) [cytoplasm]

25. 1-phosphatidyl-1D-myo-inositol 4,5-bisphosphate (1-18:1, 2-18:1) transport, cell envelope-cytoplasm
   1-phosphatidyl-1D-myo-inositol 4,5-bisphosphate (1-18:1, 2-18:1) [cell envelope] <=> 1-phosphatidyl-1D-myo-inositol 4,5-bisphosphate (1-18:1, 2-18:1) [cytoplasm]

26. 1-phosphatidyl-1D-myo-inositol 4-phosphate (1-16:0, 2-16:1) transport, cell envelope-cytoplasm
   1-phosphatidyl-1D-myo-inositol 4-phosphate (1-16:0, 2-16:1) [cell envelope] <=> 1-phosphatidyl-1D-myo-inositol 4-phosphate (1-16:0, 2-16:1) [cytoplasm]

27. 1-phosphatidyl-1D-myo-inositol 4-phosphate (1-16:1, 2-16:1) transport, cell envelope-cytoplasm
   1-phosphatidyl-1D-myo-inositol 4-phosphate (1-16:1, 2-16:1) [cell envelope] <=> 1-phosphatidyl-1D-myo-inositol 4-phosphate (1-16:1, 2-16:1) [cytoplasm]

28. 1-phosphatidyl-1D-myo-inositol 4-phosphate (1-18:0, 2-16:1) transport, cell envelope-cytoplasm
   1-phosphatidyl-1D-myo-inositol 4-phosphate (1-18:0, 2-16:1) [cell envelope] <=> 1-phosphatidyl-1D-myo-inositol 4-phosphate (1-18:0, 2-16:1) [cytoplasm]

29. 1-phosphatidyl-1D-myo-inositol 4-phosphate (1-18:1, 2-16:1) transport, cell envelope-cytoplasm
   1-phosphatidyl-1D-myo-inositol 4-phosphate (1-18:1, 2-16:1) [cell envelope] <=> 1-phosphatidyl-1D-myo-inositol 4-phosphate (1-18:1, 2-16:1) [cytoplasm]

30. 1-phosphatidyl-1D-myo-inositol 4-phosphate (1-16:0, 2-18:1) transport, cell envelope-cytoplasm
   1-phosphatidyl-1D-myo-inositol 4-phosphate (1-16:0, 2-18:1) [cell envelope] <=> 1-phosphatidyl-1D-myo-inositol 4-phosphate (1-16:0, 2-18:1) [cytoplasm]

31. 1-phosphatidyl-1D-myo-inositol 4-phosphate (1-16:1, 2-18:1) transport, cell envelope-cytoplasm
   1-phosphatidyl-1D-myo-inositol 4-phosphate (1-16:1, 2-18:1) [cell envelope] <=> 1-phosphatidyl-1D-myo-inositol 4-phosphate (1-16:1, 2-18:1) [cytoplasm]

32. 1-phosphatidyl-1D-myo-inositol 4-phosphate (1-18:0, 2-18:1) transport, cell envelope-cytoplasm
   1-phosphatidyl-1D-myo-inositol 4-phosphate (1-18:0, 2-18:1) [cell envelope] <=> 1-phosphatidyl-1D-myo-inositol 4-phosphate (1-18:0, 2-18:1) [cytoplasm]

33. 1-phosphatidyl-1D-myo-inositol 4-phosphate (1-18:1, 2-18:1) transport, cell envelope-cytoplasm
   1-phosphatidyl-1D-myo-inositol 4-phosphate (1-18:1, 2-18:1) [cell envelope] <=> 1-phosphatidyl-1D-myo-inositol 4-phosphate (1-18:1, 2-18:1) [cytoplasm]

Subsystem: Transport [c, ce]